One subsystem of KBase model GCF_001922545.1, a genome-scale metabolic model of Borreliella garinii: 6 reactions and 5 genes.
The model file names no subsystems; reactions are grouped by the subsystem or pathway that their identifiers have in BiGG, VMH, KEGG or MetaCyc, so a group may be only a fragment of its pathway.

reaction | equation | compartment | EC | gene rule | PMID
D-ribose-5-phosphate aldose-ketose-isomerase | ribose-5-phosphate <-> D-Ribulose5-phosphate | cytosol | 5.3.1.6 | BLA33_RS00950 | -
ATP:D-ribose-5-phosphate diphosphotransferase | ATP + ribose-5-phosphate <-> AMP + H+ + PRPP | cytosol | 2.7.6.1 | BLA33_RS01555 | -
beta-D-Glucose-6-phosphate:NADP+ 1-oxoreductase | NADP + beta-D-Glucose 6-phosphate <-> NADPH + H+ + 6-phospho-D-glucono-1-5-lactone | cytosol | 1.1.1.49 | BLA33_RS01055 | -
6-Phospho-D-glucono-1,5-lactone lactonohydrolase | H2O + 6-phospho-D-glucono-1-5-lactone -> H+ + 6-Phospho-D-gluconate | cytosol | 3.1.1.31 | BLA33_RS03180 | -
6-Phospho-D-gluconate:NADP+ 2-oxidoreductase (decarboxylating) | NADP + 6-Phospho-D-gluconate -> NADPH + CO2 + D-Ribulose5-phosphate | cytosol | 1.1.1.351, 1.1.1.44 | BLA33_RS01470 | -
sedoheptulose-7-phosphate:D-glyceraldehyde-3-phosphate glyceronetransferase | D-fructose-6-phosphate + D-Erythrose4-phosphate -> Glyceraldehyde3-phosphate + Sedoheptulose7-phosphate | cytosol | 2.2.1.2 | - | -

Genes: BLA33_RS00950, BLA33_RS03180, BLA33_RS01555, BLA33_RS01470, BLA33_RS01055

Subsystem: Pentose phosphate pathway